lipoate salvage II in Enterococcus faecalis
Subsystem of KB1 (AGStecher/OMM12-Resource), a genome-scale metabolic model of Enterococcus faecalis. It holds 3 reactions and 1 gene.

1. ATP:lipoate adenylyltransferase, EC 6.3.1.20, 2.7.7.63
   ATP + Lipoate → PPi + Lipoyl-AMP  (cytosol)
   Genes: QQR11176_1
   KEGG R07770; MetaNetX MNXR101081

2. rxn07585, EC 6.3.1.20, 2.7.7.63
   Lipoyl-AMP + Apoprotein → 2 H+ + AMP + Protein N6-(lipoyl)lysine  (cytosol)
   Genes: QQR11176_1
   KEGG R07771; MetaNetX MNXR111358

3. ATP:lipoate adenylyltransferase, EC 6.3.1.20, 2.7.7.63
   ATP + (R)-Lipoic acid → PPi + Lipoyl-AMP  (cytosol)
   Genes: QQR11176_1